A KEGG organism pathway
Organism: Listeria monocytogenes SLCC2372 (serotype 1/2c) (Prokaryotes > Bacteria > Bacilli > Listeria)
Genes are placed on KEGG's reference pathway by orthology. The organism may not use every step.

Reaction sequence 1:
1) L-Glutamyl-tRNA(Glu) => (S)-4-Amino-5-oxopentanoate. L-Glutamyl-tRNA(Glu) + NADPH + H+ <=> (S)-4-Amino-5-oxopentanoate + tRNA(Glu) + NADP+ (R04109, EC 1.2.1.70). Catalysed by glutamyl-tRNA reductase: hemA (LMOSLCC2372_1620).
2) (S)-4-Amino-5-oxopentanoate => 5-Aminolevulinate. 5-Aminolevulinate <=> (S)-4-Amino-5-oxopentanoate (R02272, EC 5.4.3.8). Catalysed by glutamate-1-semialdehyde 2,1-aminomutase: gsaB (LMOSLCC2372_1751), hemL (LMOSLCC2372_1616).
3) 5-Aminolevulinate => Porphobilinogen. 2 5-Aminolevulinate <=> Porphobilinogen + 2 H2O (R00036, EC 4.2.1.24). Catalysed by porphobilinogen synthase: hemB (LMOSLCC2372_1617).
4) Porphobilinogen => Hydroxymethylbilane. 4 Porphobilinogen + H2O <=> Hydroxymethylbilane + 4 Ammonia (R00084, EC 2.5.1.61). Catalysed by hydroxymethylbilane synthase: hemC (LMOSLCC2372_1619).
5) Hydroxymethylbilane => Uroporphyrinogen III. Hydroxymethylbilane <=> Uroporphyrinogen III + H2O (R03165, EC 4.2.1.75). Catalysed by uroporphyrinogen-III synthase: hemD (LMOSLCC2372_1618); uroporphyrinogen III methyltransferase / synthase: cobA (LMOSLCC2372_1197).
6) Uroporphyrinogen III => Coproporphyrinogen III. Uroporphyrinogen III <=> Coproporphyrinogen III + 4 CO2 (R03197, EC 4.1.1.37). Catalysed by uroporphyrinogen decarboxylase: hemE (LMOSLCC2372_2280).
7) Coproporphyrinogen III => Coproporphyrin III. Coproporphyrinogen III + 3 Oxygen <=> Coproporphyrin III + 3 Hydrogen peroxide (R04178, EC 1.3.3.15). Catalysed by protoporphyrinogen/coproporphyrinogen III oxidase: hemG (LMOSLCC2372_0896).
8) Coproporphyrin III => Fe-coproporphyrin III. Fe-coproporphyrin III + 2 H+ <=> Coproporphyrin III + Fe2+ (R11329, EC 4.99.1.9). Catalysed by protoporphyrin/coproporphyrin ferrochelatase: hemH (LMOSLCC2372_2279).
9) Fe-coproporphyrin III => Heme. Fe-coproporphyrin III + 2 Hydrogen peroxide <=> Heme + 2 CO2 + 4 H2O (R11522, EC 1.3.98.5). Catalysed by hydrogen peroxide-dependent heme synthase: LMOSLCC2372_2181.

Reaction sequence 2 (genes listed for only part of it):
1) Uroporphyrinogen III => Precorrin 2. 2 S-Adenosyl-L-methionine + Uroporphyrinogen III <=> 2 S-Adenosyl-L-homocysteine + Precorrin 2 (R03194, EC 2.1.1.107). Catalysed by uroporphyrinogen III methyltransferase / synthase: cobA.
2) Precorrin 2 => Sirohydrochlorin. Precorrin 2 + NAD+ <=> Sirohydrochlorin + NADH + H+ (R03947, EC 1.3.1.76). Catalysed by precorrin-2 dehydrogenase: LMOSLCC2372_1136.
3) Sirohydrochlorin => Cobalt-sirohydrochlorin. Sirohydrochlorin + Cobalt ion <=> Cobalt-sirohydrochlorin + 2 H+ (R05807, EC 4.99.1.3). Catalysed by sirohydrochlorin cobaltochelatase: cbiK (LMOSLCC2372_1198).
4) Cobalt-sirohydrochlorin => Cobalt-factor III. Cobalt-sirohydrochlorin + S-Adenosyl-L-methionine <=> Cobalt-factor III + S-Adenosyl-L-homocysteine (R05808, EC 2.1.1.151). Catalysed by precorrin-2/cobalt-factor-2 C20-methyltransferase: cbiL (LMOSLCC2372_1199).
5) Cobalt-factor III => Cobalt-precorrin 4. S-Adenosyl-L-methionine + Cobalt-factor III + Reduced acceptor <=> S-Adenosyl-L-homocysteine + Cobalt-precorrin 4 + Acceptor (R11580, EC 2.1.1.272). Catalysed by precorrin-3B C17-methyltransferase / cobalt-factor III methyltransferase: cbiH (LMOSLCC2372_1195).
6) Cobalt-precorrin 4 => Cobalt-precorrin 5A. Cobalt-precorrin 4 + S-Adenosyl-L-methionine <=> Cobalt-precorrin 5A + S-Adenosyl-L-homocysteine (R05810, EC 2.1.1.271). Catalysed by precorrin-4/cobalt-precorrin-4 C11-methyltransferase: cbiF (LMOSLCC2372_1194).
7) Cobalt-precorrin 5A => Cobalt-precorrin 5B. Reaction R07772. No gene is listed for this step.
8) Cobalt-precorrin 5B => Cobalt-precorrin 6. Cobalt-precorrin 5B + S-Adenosyl-L-methionine <=> Cobalt-precorrin 6 + S-Adenosyl-L-homocysteine (R07773, EC 2.1.1.195). Catalysed by cobalt-precorrin-5B (C1)-methyltransferase: cbiD (LMOSLCC2372_1191).
9) Cobalt-precorrin 6 => Cobalt-dihydro-precorrin 6. Cobalt-precorrin 6 + NADH + H+ <=> Cobalt-dihydro-precorrin 6 + NAD+ (R05812, EC 1.3.1.106). Catalysed by precorrin-6A/cobalt-precorrin-6A reductase: cbiJ (LMOSLCC2372_1196).
10) Cobalt-dihydro-precorrin 6 => Cobalt-precorrin 7. Cobalt-dihydro-precorrin 6 + S-Adenosyl-L-methionine <=> Cobalt-precorrin 7 + S-Adenosyl-L-homocysteine + CO2 (R07774, EC 2.1.1.196). Catalysed by cobalt-precorrin-6B (C15)-methyltransferase: cbiT (LMOSLCC2372_1193).
11) Cobalt-precorrin 7 => Cobalt-precorrin 8. Cobalt-precorrin 7 + S-Adenosyl-L-methionine <=> Cobalt-precorrin 8 + S-Adenosyl-L-homocysteine (R07775, EC 2.1.1.289). Catalysed by cobalt-precorrin-7 (C5)-methyltransferase: cbiE (LMOSLCC2372_1192).
12) Cobalt-precorrin 8 <=> Cobyrinate (R05814, EC 5.4.99.60). Catalysed by precorrin-8X/cobalt-precorrin-8 methylmutase: cobH (LMOSLCC2372_1190).
13) Cobyrinate => Cob(II)yrinate a,c diamide. Cobyrinate + 2 L-Glutamine + 2 ATP + 2 H2O <=> Cob(II)yrinate a,c diamide + 2 L-Glutamate + 2 ADP + 2 Orthophosphate (R05815, EC 6.3.5.11). Catalysed by cobyrinic acid a,c-diamide synthase: cobB (LMOSLCC2372_1188).

Reaction sequence 3 (genes listed for only part of it):
1) L-Glutamate => L-Glutamyl-tRNA(Glu). Reaction R05578. No gene is listed for this step.
2) L-Glutamyl-tRNA(Glu) => (S)-4-Amino-5-oxopentanoate. Reaction R04109 (hemA), as in step 1 of reaction sequence 1.
3) (S)-4-Amino-5-oxopentanoate => 5-Aminolevulinate. Reaction R02272 (gsaB, hemL), as in step 2 of reaction sequence 1.
4) 5-Aminolevulinate => Porphobilinogen. Reaction R00036 (hemB), as in step 3 of reaction sequence 1.
5) Porphobilinogen => Hydroxymethylbilane. Reaction R00084 (hemC), as in step 4 of reaction sequence 1.
6) Hydroxymethylbilane => Uroporphyrinogen III. Reaction R03165 (hemD, cobA), as in step 5 of reaction sequence 1.
7) Uroporphyrinogen III => Coproporphyrinogen III. Reaction R03197 (hemE), as in step 6 of reaction sequence 1.
8) Coproporphyrinogen III => Protoporphyrinogen IX. Coproporphyrinogen III + 2 S-Adenosyl-L-methionine <=> Protoporphyrinogen IX + 2 CO2 + 2 L-Methionine + 2 5'-Deoxyadenosine (R06895, EC 1.3.98.3). Catalysed by oxygen-independent coproporphyrinogen III oxidase: hemN (LMOSLCC2372_1538).
9) Protoporphyrinogen IX => Protoporphyrin. Protoporphyrinogen IX + 3 Oxygen <=> Protoporphyrin + 3 Hydrogen peroxide (R03222, EC 1.3.3.4). Catalysed by protoporphyrinogen/coproporphyrinogen III oxidase: hemG.
10) Protoporphyrin => Heme. Protoporphyrin + Fe2+ <=> Heme + 2 H+ (R00310, EC 4.98.1.1). Catalysed by protoporphyrin/coproporphyrin ferrochelatase: hemH.

Reaction sequence 4 (genes listed for only part of it):
1) Cob(II)yrinate a,c diamide => Adenosyl cobyrinate a,c diamide. 2 ATP + 2 Cob(II)yrinate a,c diamide + [Reduced NADPH---hemoprotein reductase] <=> 2 Triphosphate + 2 Adenosyl cobyrinate a,c diamide + [Oxidized NADPH---hemoprotein reductase] (R12184, EC 2.5.1.17). Catalysed by cob(I)alamin adenosyltransferase: LMOSLCC2372_1205.
2) Adenosyl cobyrinate a,c diamide => Adenosyl cobyrinate hexaamide. Adenosyl cobyrinate a,c diamide + 4 L-Glutamine + 4 ATP + 4 H2O <=> Adenosyl cobyrinate hexaamide + 4 L-Glutamate + 4 Orthophosphate + 4 ADP (R05225, EC 6.3.5.10). Catalysed by adenosylcobyric acid synthase: cobQ (LMOSLCC2372_1204).
3) Adenosyl cobyrinate hexaamide => Adenosyl cobinamide. ATP + Adenosyl cobyrinate hexaamide + (R)-1-Aminopropan-2-ol <=> ADP + Orthophosphate + Adenosyl cobinamide (R07302, EC 6.3.1.10). Catalysed by adenosylcobinamide-phosphate synthase: cobD (LMOSLCC2372_1189).
4) Adenosyl cobinamide => Adenosyl cobinamide phosphate. Adenosyl cobinamide + ATP <=> Adenosyl cobinamide phosphate + ADP (R05221, EC 2.7.1.156). Catalysed by adenosylcobinamide kinase / adenosylcobinamide-phosphate guanylyltransferase: cobU (LMOSLCC2372_1142). Alternatively: Adenosyl cobinamide + GTP <=> Adenosyl cobinamide phosphate + GDP (R06558, EC 2.7.1.156). Catalysed by adenosylcobinamide kinase / adenosylcobinamide-phosphate guanylyltransferase: cobU.
* Alternative to steps 3-4: Adenosyl cobyrinate hexaamide => Adenosyl cobinamide phosphate. Adenosyl cobyrinate hexaamide + D-1-Aminopropan-2-ol O-phosphate + ATP <=> Adenosyl cobinamide phosphate + ADP + Orthophosphate (R06529, EC 6.3.1.10). Catalysed by adenosylcobinamide-phosphate synthase: cobD.
5) Adenosyl cobinamide phosphate => Adenosine-GDP-cobinamide. Adenosyl cobinamide phosphate + GTP <=> Adenosine-GDP-cobinamide + Diphosphate (R05222, EC 2.7.7.62). Catalysed by adenosylcobinamide kinase / adenosylcobinamide-phosphate guanylyltransferase: cobU.
6) New starting compound: Dimethylbenzimidazole => N1-(5-Phospho-alpha-D-ribosyl)-5,6-dimethylbenzimidazole. Reaction R04148. No gene is listed for this step.
7) N1-(5-Phospho-alpha-D-ribosyl)-5,6-dimethylbenzimidazole => alpha-Ribazole. N1-(5-Phospho-alpha-D-ribosyl)-5,6-dimethylbenzimidazole + H2O <=> alpha-Ribazole + Orthophosphate (R04594, EC 3.1.3.73). Catalysed by alpha-ribazole phosphatase: cobC (LMOSLCC2372_1144).
8) Adenosine-GDP-cobinamide + alpha-Ribazole => Cobamide coenzyme. Cobamide coenzyme + GMP <=> Adenosine-GDP-cobinamide + alpha-Ribazole (R05223, EC 2.7.8.26). Catalysed by adenosylcobinamide-GDP ribazoletransferase: cobS (LMOSLCC2372_1143).

Reaction sequence 5 (genes listed for only part of it):
1) Uroporphyrinogen III => Precorrin 2. Reaction R03194 (cobA), as in step 1 of reaction sequence 2.
2) Precorrin 2 => Precorrin 3A. S-Adenosyl-L-methionine + Precorrin 2 <=> S-Adenosyl-L-homocysteine + Precorrin 3A + H+ (R03948, EC 2.1.1.130). Catalysed by precorrin-2/cobalt-factor-2 C20-methyltransferase: cbiL.
3) Precorrin 3A => Precorrin 3B. Reaction R05217. No gene is listed for this step.
4) Precorrin 3B => Precorrin 4. S-Adenosyl-L-methionine + Precorrin 3B <=> S-Adenosyl-L-homocysteine + Precorrin 4 (R05180, EC 2.1.1.131). Catalysed by precorrin-3B C17-methyltransferase / cobalt-factor III methyltransferase: cbiH.
5) Precorrin 4 => Precorrin 5. S-Adenosyl-L-methionine + Precorrin 4 <=> S-Adenosyl-L-homocysteine + Precorrin 5 (R05181, EC 2.1.1.133). Catalysed by precorrin-4/cobalt-precorrin-4 C11-methyltransferase: cbiF.
6) Precorrin 5 => Precorrin 6X. Reaction R05219. No gene is listed for this step.
7) Precorrin 6X => Precorrin 6Y. Precorrin 6Y + NADP+ <=> Precorrin 6X + NADPH + H+ (R05150, EC 1.3.1.54). Catalysed by precorrin-6A/cobalt-precorrin-6A reductase: cbiJ.
8) Precorrin 6Y => Precorrin 8X. Reaction R05149. No gene is listed for this step.
9) Precorrin 8X <=> Hydrogenobyrinate (R05177, EC 5.4.99.61). Catalysed by precorrin-8X/cobalt-precorrin-8 methylmutase: cobH.
10) Hydrogenobyrinate => Hydrogenobyrinate a,c diamide. Hydrogenobyrinate + 2 L-Glutamine + 2 ATP + 2 H2O <=> Hydrogenobyrinate a,c diamide + 2 Orthophosphate + 2 L-Glutamate + 2 ADP (R05224, EC 6.3.5.9). Catalysed by cobyrinic acid a,c-diamide synthase: cobB.
11) Hydrogenobyrinate a,c diamide => Cob(II)yrinate a,c diamide. Reaction R05227. No gene is listed for this step.

Further reactions:
* Cob(I)yrinate a,c diamide => Adenosyl cobyrinate a,c diamide. Cob(I)yrinate a,c diamide + ATP <=> Adenosyl cobyrinate a,c diamide + Triphosphate (R05220, EC 2.5.1.17). Catalysed by cob(I)alamin adenosyltransferase: LMOSLCC2372_1205.
* Uroporphyrinogen I => Coproporphyrinogen I. Uroporphyrinogen I <=> Coproporphyrinogen I + 4 CO2 (R04972, EC 4.1.1.37). Catalysed by uroporphyrinogen decarboxylase: hemE.
* Heme => Heme O. Heme + H2O + trans,trans-Farnesyl diphosphate <=> Heme O + Diphosphate (R07411, EC 2.5.1.141). Catalysed by heme o synthase: ctaB (LMOSLCC2372_2123).
* Heme O => Heme A. Heme O + H2O + 2 Acceptor <=> Heme A + 2 Reduced acceptor (R07412, EC 1.17.99.9). Catalysed by heme a synthase: ctaA (LMOSLCC2372_2124).
* Heme => 5-Oxo-delta-bilirubin + Fe2+. Heme + 5 Reduced acceptor + 4 Oxygen <=> 5-Oxo-delta-bilirubin + Fe2+ + Formaldehyde + 5 Acceptor + 4 H2O (R10468, EC 1.14.99.48). Catalysed by heme oxygenase (staphylobilin-producing): LMOSLCC2372_0492.
* Cob(I)alamin => Cobamide coenzyme. ATP + Cob(I)alamin <=> Triphosphate + Cobamide coenzyme (R01492, EC 2.5.1.154, 2.5.1.17). Catalysed by cob(I)alamin adenosyltransferase: LMOSLCC2372_1205; ethanolamine utilization cobalamin adenosyltransferase: eutT (LMOSLCC2372_1178).
* L-Threonine => L-Threonine O-3-phosphate. L-Threonine + ATP <=> L-Threonine O-3-phosphate + ADP (R06531, EC 2.7.1.177). Catalysed by L-threonine kinase: pduX (LMOSLCC2372_1165).
* L-Threonine O-3-phosphate => D-1-Aminopropan-2-ol O-phosphate. L-Threonine O-3-phosphate <=> D-1-Aminopropan-2-ol O-phosphate + CO2 (R06530, EC 4.1.1.81). Catalysed by threonine-phosphate decarboxylase: LMOSLCC2372_1164.
* Cobinamide => Adenosyl cobinamide. ATP + Cobinamide <=> Triphosphate + Adenosyl cobinamide (R07268, EC 2.5.1.17). Catalysed by cob(I)alamin adenosyltransferase: LMOSLCC2372_1205.

The pathway described above: Porphyrin metabolism - Listeria monocytogenes SLCC2372 (serotype 1/2c)
KEGG pathway lmx00860
Class: Metabolism > Metabolism of cofactors and vitamins

Modules complete in this genome:
* Heme biosynthesis, bacteria, glutamyl-tRNA => coproporphyrin III => heme (M00926)
